Folate metabolism in Fusobacterium nucleatum subsp. animalis 7_1
Subsystem of AGORA 1.03 Fusobacterium nucleatum subsp. animalis 7_1, a genome-scale metabolic model of Fusobacterium nucleatum subsp. animalis 7_1. It holds 29 reactions and 14 genes.

- chorismate + L-glutamine → 4-amino-4-deoxychorismate + L-glutamate(1-) in the cytosol. 4-amino-4-deoxychorismate synthase (EC 2.6.1.85), encoded by 457405.3.peg.2379 and 457405.3.peg.2380.
- 4-amino-4-deoxychorismate → 4-Aminobenzoate + H+ + pyruvate in the cytosol. 4-aminobenzoate synthase (EC 4.1.3.38), encoded by 457405.3.peg.2381.
- 2-Amino-4-hydroxy-6-hydroxymethyl-7,8-dihydropteridine + 4-Aminobenzoate → Dihydropteroate + H2O in the cytosol. dihydropteroate synthase, encoded by 457405.3.peg.2356.
- ATP + Dihydropteroate + L-glutamate(1-) → ADP + 7,8-Dihydrofolate + H+ + phosphate in the cytosol. dihydrofolate synthase (EC 6.3.2.12, 6.3.2.17), encoded by 457405.3.peg.190.
- 7,8-Dihydrofolate + NADP+ ⇌ Folate + NADPH in the cytosol. dihydrofolate reductase, encoded by 457405.3.peg.1168.
- 7,8-Dihydrofolate + H+ + NADPH ⇌ NADP+ + 5,6,7,8-Tetrahydrofolate in the cytosol. Dihydrofolate Reductase (EC 1.5.1.3), encoded by 457405.3.peg.1168.
- ATP + 4 L-glutamate(1-) + 5,6,7,8-Tetrahydrofolate → pentaglutamyl folate (THF) + ADP + 3 H2O + H+ + phosphate in the cytosol. Folylpolyglutamate Synthetase, encoded by 457405.3.peg.190.
- ATP + L-glutamate(1-) + 5,6,7,8-Tetrahydrofolate → ADP + H+ + phosphate + Tetrahydrofolyl-[Glu](2) in the cytosol. TetrahydrofolateL-glutamate gamma-ligase (ADP-forming) (EC 6.3.2.17), encoded by 457405.3.peg.190.
- ATP + Formate + 5,6,7,8-Tetrahydrofolate → 10-Formyltetrahydrofolate + ADP + phosphate in the cytosol. Formate-Tetrahydrofolate Ligase, encoded by 457405.3.peg.2240.
- 10-Formyltetrahydrofolate + ATP + 4 L-glutamate(1-) → 10-formyltetrahydrofolate-[Glu](5) + ADP + 3 H2O + H+ + phosphate in the cytosol. Folylpolyglutamate Synthetase (10Fthf), encoded by 457405.3.peg.190.
- H2O + 5,10-Methenyltetrahydrofolate ⇌ 10-Formyltetrahydrofolate + H+ in the cytosol. Methenyltetrahydrofolate Cyclohydrolase (EC 1.5.1.15, 3.5.4.9), encoded by 457405.3.peg.1759 or 457405.3.peg.2240.
- 5-Formiminotetrahydrofolate + L-glutamate(1-) ⇌ N-Formimidoyl-L-glutamate + H+ + 5,6,7,8-Tetrahydrofolate in the cytosol. Glutamate formiminotransferase (EC 2.1.2.5) @ Glutamate formyltransferase, encoded by 457405.3.peg.77.
- 4-Aminobenzoate + 6-hydroxymethyl-dihydropterin pyrophosphate → Dihydropteroate + Diphosphate in the cytosol. dihydropteroate synthase (EC 2.5.1.15), encoded by 457405.3.peg.2356.
- 2-Amino-4-hydroxy-6-hydroxymethyl-7,8-dihydropteridine diphosphate + 4-Aminobenzoate → Dihydropteroate + Diphosphate in the cytosol. dihydropteroate synthase (EC 2.5.1.15), encoded by 457405.3.peg.2356.
- 7,8-dihydroneopterin 3-triphosphate(4-) + 3 H2O → Dihydroneopterin + 2 H+ + 3 phosphate in the cytosol. alkaline phosphatase (Dihydroneopterin) (EC 3.1.3.1), no gene assigned.
- Dihydroneopterin → 2-Amino-4-hydroxy-6-hydroxymethyl-7,8-dihydropteridine + glycolaldehyde in the cytosol. dihydroneopterin aldolase, encoded by 457405.3.peg.2355.
- 2-Amino-4-hydroxy-6-hydroxymethyl-7,8-dihydropteridine + ATP → 2-Amino-4-hydroxy-6-hydroxymethyl-7,8-dihydropteridine diphosphate + AMP + H+ in the cytosol. 2-amino-4-hydroxy-6-hydroxymethyldihydropteridine diphosphokinase, encoded by 457405.3.peg.2355.
- Dihydroneopterin → 6-hydroxymethyl dihydropterin + glycolaldehyde in the cytosol. dihydroneopterin aldolase, encoded by 457405.3.peg.2355.
- 6-hydroxymethyl dihydropterin + ATP → 6-hydroxymethyl-dihydropterin pyrophosphate + AMP + H+ in the cytosol. 6-hydroxymethyl-dihydropterin pyrophosphokinase (EC 2.7.6.3), encoded by 457405.3.peg.2355.
- meso-2,6-Diaminoheptanedioate + H2O + NADP+ ⇌ H+ + L-2-Amino-6-oxopimelate + NADPH + Ammonium in the cytosol. Meso-diaminopimelate D-dehydrogenase, no gene assigned.
- 5-Formiminotetrahydrofolate + 2 H+ ⇌ 5,10-Methenyltetrahydrofolate + Ammonium in the cytosol. Formiminotetrahydrofolate Cyclodeaminase (Ec 4.3.1.4), encoded by 457405.3.peg.74.
- 5,10-Methylenetetrahydrofolate + NADP+ ⇌ 5,10-Methenyltetrahydrofolate + NADPH in the cytosol. Methylenetetrahydrofolate Dehydrogenase (NADP) (EC 1.5.1.5), encoded by 457405.3.peg.1759.
- 5-formyltetrahydrofolate(2-) + ATP → ADP + 5,10-Methenyltetrahydrofolate + phosphate in the cytosol. 5-Formethyltetrahydrofolate Cyclo-Ligase (EC 6.3.3.2), encoded by 457405.3.peg.375.
- 5-Methyltetrahydrofolate + NADP+ ⇌ 2 H+ + 5,10-Methylenetetrahydrofolate + NADPH in the cytosol. methylenetetrahydrofolate reductase NADPH2, encoded by 457405.3.peg.1864.
- 5-Methyltetrahydrofolate + NAD+ ⇌ 2 H+ + 5,10-Methylenetetrahydrofolate + NADH in the cytosol. 5-Methyltetrahydrofolate:NAD+ Oxidoreductase / Ec:1.5.1.20, encoded by 457405.3.peg.1864.
- GTP + H2O → Formamidopyrimidine nucleoside triphosphate in the cytosol. GTP 7, 8-8, 9-Dihydrolase (EC 3.5.4.16), encoded by 457405.3.peg.2354.
- Formamidopyrimidine nucleoside triphosphate + H2O → 2,5-Diaminopyrimidine nucleoside triphosphate + Formate + H+ in the cytosol. Formamidopyrimidine Nucleoside Triphosphate 7, 8-8, 9-Dihydrolase (EC 3.5.4.16), encoded by 457405.3.peg.2354.
- 2,5-Diaminopyrimidine nucleoside triphosphate → 2,5-Diamino-6-(5-triphosphoryl-3,4-trihydroxy-2-oxopentyl)- amino-4-oxopyrimidine in the cytosol. GTP 7, 8-8, 9-Dihydrolase (EC 3.5.4.16), encoded by 457405.3.peg.2354.
- 7,8-dihydroneopterin 3-triphosphate(4-) + H2O → 2,5-Diamino-6-(5-triphosphoryl-3,4-trihydroxy-2-oxopentyl)- amino-4-oxopyrimidine in the cytosol. 2-Amino-4-Hydroxy-6- (Erythro-1, 2, 3-Trihydroxypropyl) Dihydropteridine Triphosphate 7, 8-8, 9-Dihydrolase (EC 3.5.4.16), encoded by 457405.3.peg.2354.